Cardiolipin Biosynthesis CL(18:0/22:5(7Z,10Z,13Z,16Z,19Z)/18:1(11Z)/18:1(11Z)) (SMP0093809, PW094830)

Organism: Rattus norvegicus
Category: Metabolic

Summary:
Cardiolipin (CL) is an important component of the inner mitochondrial membrane where it constitutes about 20% of the total lipid composition. It is essential for the optimal function of numerous enzymes that are involved in mitochondrial energy metabolism (Wikipedia). Cardiolipin biosynthesis occurs mainly in the mitochondria, but there also exists an alternative synthesis route for CDP-diacylglycerol that takes place in the endoplasmic reticulum. This second route may supplement this pathway. All membrane-localized enzymes are coloured dark green in the image. First, dihydroxyacetone phosphate (or glycerone phosphate) from glycolysis is used by the cytosolic enzyme glycerol-3-phosphate dehydrogenase [NAD(+)] to synthesize sn-glycerol 3-phosphate. Second, the mitochondrial outer membrane enzyme glycerol-3-phosphate acyltransferase esterifies an acyl-group to the sn-1 position of sn-glycerol 3-phosphate to form 1-acyl-sn-glycerol 3-phosphate (lysophosphatidic acid or LPA). Third, the enzyme 1-acyl-sn-glycerol-3-phosphate acyltransferase converts LPA into phosphatidic acid (PA or 1,2-diacyl-sn-glycerol 3-phosphate) by esterifying an acyl-group to the sn-2 position of the glycerol backbone. PA is then transferred to the inner mitochondrial membrane to continue cardiolipin synthesis. Fourth, magnesium-dependent phosphatidate cytidylyltransferase catalyzes the conversion of PA into CDP-diacylglycerol. Fifth, CDP-diacylglycerol--glycerol-3-phosphate 3-phosphatidyltransferase synthesizes phosphatidylglycerophosphate (PGP). Sixth, phosphatidylglycerophosphatase and protein-tyrosine phosphatase dephosphorylates PGP to form phosphatidylglycerol (PG). Last, cardiolipin synthase catalyzes the synthesis of cardiolipin by transferring a phosphatidyl group from a second CDP-diacylglycerol to PG. It requires a divalent metal cation cofactor.

Reactions and transport:
1. NADH + Dihydroxyacetone phosphate + Hydrogen Ion => NAD + Glycerol 3-phosphate; enzyme: Glycerol-3-phosphate dehydrogenase [NAD(+)], cytoplasmic (Gpd1l)
2. Stearoyl-CoA + Glycerol 3-phosphate => Coenzyme A + LPA(18:0/0:0); enzyme: Glycerol-3-phosphate acyltransferase 2, mitochondrial (Gpat2)
3. Clupanodonoyl-CoA + LPA(18:0/0:0) => Coenzyme A + PA(18:0/22:5(7Z,10Z,13Z,16Z,19Z)); enzyme: 1-acylglycerol-3-phosphate O-acyltransferase 1
4. Transport: PA(18:0/22:5(7Z,10Z,13Z,16Z,19Z)) [Mitochondrial Outer Membrane] => PA(18:0/22:5(7Z,10Z,13Z,16Z,19Z)) [Mitochondrial Inner Membrane]
5. PA(18:0/22:5(7Z,10Z,13Z,16Z,19Z)) + Cytidine triphosphate => CDP-DG(18:0/22:5(7Z,10Z,13Z,16Z,19Z)) + Pyrophosphate; enzyme: Phosphatidate cytidylyltransferase (Cds2); EC 2.7.7.41
6. CDP-DG(18:0/22:5(7Z,10Z,13Z,16Z,19Z)) + Glycerol 3-phosphate => Cytidine monophosphate + PGP(18:0/22:5(7Z,10Z,13Z,16Z,19Z)); enzyme: CDP-diacylglycerol--glycerol-3-phosphate 3-phosphatidyltransferase (Pgs1); EC 2.7.8.5
7. Water + PGP(18:0/22:5(7Z,10Z,13Z,16Z,19Z)) => PG(18:0/22:5(7Z,10Z,13Z,16Z,19Z)) + Phosphate; enzyme: Phosphatidylglycerophosphatase and protein-tyrosine phosphatase 1 (Ptpmt1)
8. PG(18:0/22:5(7Z,10Z,13Z,16Z,19Z)) + CDP-DG(18:1(11Z)/18:1(11Z)) => Cytidine monophosphate + CL(18:0/22:5(7Z,10Z,13Z,16Z,19Z)/18:1(11Z)/18:1(11Z)); enzyme: Cardiolipin synthase (CMP-forming) (Crls1)

Linked pathways:
Glycolysis via Dihydroxyacetone phosphate

Proteins:
Phosphatidate cytidylyltransferase (Cds2, G3V8W2); Phosphatidylglycerophosphatase and protein-tyrosine phosphatase 1 (Ptpmt1, G3V7B6); CDP-diacylglycerol--glycerol-3-phosphate 3-phosphatidyltransferase (Pgs1, D4A5W8); Cardiolipin synthase (CMP-forming) (Crls1, Q5U2V5); Glycerol-3-phosphate dehydrogenase [NAD(+)] (Gpd1l, D3ZAP9); Glycerol-3-phosphate acyltransferase 2, mitochondrial (Gpat2, D3ZI76); 1-acylglycerol-3-phosphate O-acyltransferase 1

Metabolites:
CDP-DG(18:0/22:5(7Z,10Z,13Z,16Z,19Z)); CDP-DG(18:1(11Z)/18:1(11Z)); CL(18:0/22:5(7Z,10Z,13Z,16Z,19Z)/18:1(11Z)/18:1(11Z)); Clupanodonoyl-CoA; Coenzyme A; Cytidine monophosphate; Cytidine triphosphate; Dihydroxyacetone phosphate; Glycerol 3-phosphate; Hydrogen Ion; LPA(18:0/0:0); NAD; NADH; PA(18:0/22:5(7Z,10Z,13Z,16Z,19Z)); PG(18:0/22:5(7Z,10Z,13Z,16Z,19Z)); PGP(18:0/22:5(7Z,10Z,13Z,16Z,19Z)); Phosphate; Pyrophosphate; Stearoyl-CoA; Water